Lysine biosynthesis - Bacillus thuringiensis MC28
KEGG pathway btm00300
Organism: Bacillus thuringiensis MC28 (Prokaryotes > Bacteria > Bacilli > Bacillus)
Genes are placed on KEGG's reference pathway by orthology. The organism may not use every step.
Class: Metabolism > Amino acid metabolism

Lysine biosynthesis, acetyl-DAP pathway, aspartate => lysine (module M00525, complete in this genome)
(1) L-Aspartate => 4-Phospho-L-aspartate. ATP + L-Aspartate <=> ADP + 4-Phospho-L-aspartate (R00480, EC 2.7.2.4). Catalysed by aspartate kinase: MC28_1001, MC28_2969.
(2) 4-Phospho-L-aspartate => L-Aspartate 4-semialdehyde. L-Aspartate 4-semialdehyde + Orthophosphate + NADP+ <=> 4-Phospho-L-aspartate + NADPH + H+ (R02291, EC 1.2.1.11). Catalysed by aspartate-semialdehyde dehydrogenase: MC28_1644, MC28_2970.
(3) L-Aspartate 4-semialdehyde => (2S,4S)-4-Hydroxy-2,3,4,5-tetrahydrodipicolinate. L-Aspartate 4-semialdehyde + Pyruvate <=> (2S,4S)-4-Hydroxy-2,3,4,5-tetrahydrodipicolinate + H2O (R10147, EC 4.3.3.7). Catalysed by 4-hydroxy-tetrahydrodipicolinate synthase: MC28_2968, MC28_2021.
(4) (2S,4S)-4-Hydroxy-2,3,4,5-tetrahydrodipicolinate => 2,3,4,5-Tetrahydrodipicolinate. 2,3,4,5-Tetrahydrodipicolinate + NAD+ + H2O <=> (2S,4S)-4-Hydroxy-2,3,4,5-tetrahydrodipicolinate + NADH + H+ (R04198, EC 1.17.1.8). Catalysed by 4-hydroxy-tetrahydrodipicolinate reductase: dapB (MC28_0766). Alternatively: 2,3,4,5-Tetrahydrodipicolinate + NADP+ + H2O <=> (2S,4S)-4-Hydroxy-2,3,4,5-tetrahydrodipicolinate + NADPH + H+ (R04199, EC 1.17.1.8). Catalysed by 4-hydroxy-tetrahydrodipicolinate reductase: dapB.
(5) 2,3,4,5-Tetrahydrodipicolinate => N-Acetyl-L-2-amino-6-oxopimelate. 2,3,4,5-Tetrahydrodipicolinate + Acetyl-CoA + H2O <=> N-Acetyl-L-2-amino-6-oxopimelate + CoA (R04364, EC 2.3.1.89). Catalysed by tetrahydrodipicolinate N-acetyltransferase: dapH (MC28_3270).
(6) N-Acetyl-L-2-amino-6-oxopimelate => N6-Acetyl-LL-2,6-diaminoheptanedioate. N6-Acetyl-LL-2,6-diaminoheptanedioate + 2-Oxoglutarate <=> N-Acetyl-L-2-amino-6-oxopimelate + L-Glutamate (R04467, EC 2.6.1.-). Catalysed by aminotransferase: MC28_3299.
(7) N6-Acetyl-LL-2,6-diaminoheptanedioate <=> LL-2,6-Diaminoheptanedioate. N6-Acetyl-LL-2,6-diaminoheptanedioate + H2O <=> Acetate + LL-2,6-Diaminoheptanedioate (R02733, EC 3.5.1.47). Catalysed by N-acetyldiaminopimelate deacetylase: MC28_3269.
(8) LL-2,6-Diaminoheptanedioate <=> meso-2,6-Diaminoheptanedioate (R02735, EC 5.1.1.7). Catalysed by diaminopimelate epimerase: dapF (MC28_4204).
(9) meso-2,6-Diaminoheptanedioate => L-Lysine. meso-2,6-Diaminoheptanedioate <=> L-Lysine + CO2 (R00451, EC 4.1.1.20). Catalysed by diaminopimelate decarboxylase: MC28_0656.

Lysine biosynthesis, succinyl-DAP pathway, aspartate => lysine (module M00016, partly present)
(1) L-Aspartate => 4-Phospho-L-aspartate. Reaction R00480 (MC28_1001, MC28_2969), as in step 1 of module M00525.
(2) 4-Phospho-L-aspartate => L-Aspartate 4-semialdehyde. Reaction R02291 (MC28_1644, MC28_2970), as in step 2 of module M00525.
(3) L-Aspartate 4-semialdehyde => (2S,4S)-4-Hydroxy-2,3,4,5-tetrahydrodipicolinate. Reaction R10147 (MC28_2968, MC28_2021), as in step 3 of module M00525.
(4) (2S,4S)-4-Hydroxy-2,3,4,5-tetrahydrodipicolinate => 2,3,4,5-Tetrahydrodipicolinate. Reaction R04198 (dapB), as in step 4 of module M00525. Alternatively: Reaction R04199 (dapB), as in step 4 of module M00525.
(5) 2,3,4,5-Tetrahydrodipicolinate => N-Succinyl-2-L-amino-6-oxoheptanedioate. Reaction R04365. No gene is listed for this step.
(6) N-Succinyl-2-L-amino-6-oxoheptanedioate <=> N-Succinyl-LL-2,6-diaminoheptanedioate. N-Succinyl-LL-2,6-diaminoheptanedioate + 2-Oxoglutarate <=> N-Succinyl-2-L-amino-6-oxoheptanedioate + L-Glutamate (R04475, EC 2.6.1.17). Catalysed by acetylornithine/N-succinyldiaminopimelate aminotransferase: MC28_2205, argD (MC28_3421).
(7) N-Succinyl-LL-2,6-diaminoheptanedioate => LL-2,6-Diaminoheptanedioate. N-Succinyl-LL-2,6-diaminoheptanedioate + H2O <=> Succinate + LL-2,6-Diaminoheptanedioate (R02734, EC 3.5.1.18). Catalysed by succinyl-diaminopimelate desuccinylase: MC28_3984.
(8) LL-2,6-Diaminoheptanedioate <=> meso-2,6-Diaminoheptanedioate. Reaction R02735 (dapF), as in step 8 of module M00525.
(9) meso-2,6-Diaminoheptanedioate => L-Lysine. Reaction R00451 (MC28_0656), as in step 9 of module M00525.

Further reactions
2,3,4,5-Tetrahydrodipicolinate <=> LL-2,6-Diaminoheptanedioate. LL-2,6-Diaminoheptanedioate + 2-Oxoglutarate <=> 2,3,4,5-Tetrahydrodipicolinate + L-Glutamate + H2O (R07613, EC 2.6.1.83). Catalysed by LL-diaminopimelate aminotransferase: MC28_2087.
meso-2,6-Diaminoheptanedioate => UDP-N-acetylmuramoyl-L-alanyl-gamma-D-glutamyl-meso-2,6-diaminopimelate. ATP + UDP-N-acetylmuramoyl-L-alanyl-D-glutamate + meso-2,6-Diaminoheptanedioate <=> ADP + Orthophosphate + UDP-N-acetylmuramoyl-L-alanyl-gamma-D-glutamyl-meso-2,6-diaminopimelate (R02788, EC 6.3.2.13). Catalysed by UDP-N-acetylmuramoyl-L-alanyl-D-glutamate--2,6-diaminopimelate ligase: murE (MC28_3136).
UDP-N-acetylmuramoyl-L-alanyl-gamma-D-glutamyl-meso-2,6-diaminopimelate => UDP-N-acetylmuramoyl-L-alanyl-D-glutamyl-6-carboxy-L-lysyl-D-alanyl-D-alanine. ATP + UDP-N-acetylmuramoyl-L-alanyl-gamma-D-glutamyl-meso-2,6-diaminopimelate + D-Alanyl-D-alanine <=> ADP + Orthophosphate + UDP-N-acetylmuramoyl-L-alanyl-D-glutamyl-6-carboxy-L-lysyl-D-alanyl-D-alanine (R04617, EC 6.3.2.10). Catalysed by UDP-N-acetylmuramoyl-tripeptide--D-alanyl-D-alanine ligase: MC28_4935.
L-Homoserine <=> L-Aspartate 4-semialdehyde. L-Homoserine + NAD+ <=> L-Aspartate 4-semialdehyde + NADH + H+ (R01773, EC 1.1.1.3). Catalysed by homoserine dehydrogenase: MC28_1171, MC28_1806, MC28_4637.
L-Homoserine <=> L-Aspartate 4-semialdehyde. L-Homoserine + NADP+ <=> L-Aspartate 4-semialdehyde + NADPH + H+ (R01775, EC 1.1.1.3). Catalysed by homoserine dehydrogenase: MC28_1171, MC28_1806, MC28_4637.

Modules complete in this genome
Lysine biosynthesis, DAP aminotransferase pathway, aspartate => lysine (M00527)
Lysine biosynthesis, acetyl-DAP pathway, aspartate => lysine (M00525)
